Pathway: Folate transport and metabolism - Chlamydia trachomatis RC-J(s)/122
KEGG pathway ctjs04981
Organism: Chlamydia trachomatis RC-J(s)/122 (Prokaryotes > Bacteria > Chlamydiota > Chlamydia)
The steps and any description are KEGG's general ones. This genome's genes are matched to them by orthology.
Only part of this genome's gene assignments is listed here.
Class: Organismal Systems > Digestive system

Genes
- CTRC122_03260: dihydrofolate reductase [K00287; EC 1.5.1.3]
- CTRC122_02280: serine hydroxymethyltransferase [K00600; EC 2.1.2.1]
- CTRC122_03455: 5-formyltetrahydrofolate cyclo-ligase [K01934; EC 6.3.3.2]
